tetracenomycin C biosynthesis in an organism or community that the file does not name
Subsystem of ecoli_k12_genome (kshitijtandon/fisabio-gapseq-workshop), a genome-scale metabolic model of an organism or community that the file does not name. It holds 3 reactions and 1 gene.

1. malonyl-CoA carboxy-lyase (acetyl-CoA-forming) (rxn00174_c0), EC 4.1.1.9
   H+ + Malonyl-CoA -> CO2 + Acetyl-CoA  (cytosol)
   Genes: NP_415613.1
   KEGG R00233; MetaNetX MNXR101412

2. Methylmalonyl-CoA carboxy-lyase (rxn03674_c0), EC 4.1.1.9
   Methylmalonyl-CoA -> CO2 + Propionyl-CoA  (cytosol)
   Genes: NP_415613.1
   KEGG R05373; MetaNetX MNXR109524

3. methylmalonyl-CoA carboxy-lyase (rxn15539_c0), EC 4.1.1.9
   H+ + L-methylmalonyl-CoA -> CO2 + Propionyl-CoA  (cytosol)
   Genes: NP_415613.1